blankName (saracardoso/Metabolic_Models): Bile acid recycling
Organism: Homo sapiens
33 reactions and 16 genes.

1. MAR01847, EC 3.1.6.2
   H2O + sulfoglycolithocholate → glycolithocholate + H+ + sulfate  (cytosol)
   Genes: STS
   Evidence: PMID 1606923, 10049998 Closed in the default model.

2. MAR01848, EC 6.2.1.7
   AMP + choloyl-CoA + PPi ⇌ ATP + cholate + CoA  (endoplasmic reticulum)
   Genes: SLC27A5 or SLC27A2
   Evidence: PMID 10749848, 10884298, 438652

3. MAR01875
   cholate [extracellular] + GSH [cytosol] + HCO3- [cytosol] ⇌ cholate [cytosol] + GSH [extracellular] + HCO3- [extracellular]
   Genes: SLC7A9 or SLCO1A2 or SLCO1B3
   Evidence: PMID 11076394, 11076396, 14579113

4. MAR01883
   glutathionyl-leukotriene C4 [cytosol] + glycocholate [extracellular] + HCO3- [cytosol] ⇌ glutathionyl-leukotriene C4 [extracellular] + glycocholate [cytosol] + HCO3- [extracellular]
   Genes: SLC7A9 or SLCO1A2 or SLCO1B3
   Evidence: PMID 11076394, 11076396, 14579113

5. MAR01886
   chenodiol [extracellular] + glutathionyl-leukotriene C4 [cytosol] + HCO3- [cytosol] ⇌ chenodiol [cytosol] + glutathionyl-leukotriene C4 [extracellular] + HCO3- [extracellular]
   Genes: SLC7A9 or SLCO1A2 or SLCO1B3
   Evidence: PMID 11076394, 11076396, 14579113

6. MAR01853
   ATP [cytosol] + chenodiol [cytosol] + H2O [cytosol] → ADP [cytosol] + chenodiol [extracellular] + H+ [cytosol] + Pi [cytosol]
   Genes: ABCC2 or ABCC1
   Evidence: PMID 14716480, 15209530, 15297262 Closed in the default model.

7. MAR01864
   chenodiol [extracellular] + 2 Na+ [extracellular] → chenodiol [cytosol] + 2 Na+ [cytosol]
   Genes: SLC10A1 or SLC10A2
   Evidence: PMID 11076396, 11819755, 17404808, 6384004 Closed in the default model.

8. MAR01887
   chenodiol [extracellular] + HCO3- [cytosol] + S-glutathionyl-2-4-dinitrobenzene [cytosol] → chenodiol [cytosol] + HCO3- [extracellular] + S-glutathionyl-2-4-dinitrobenzene [extracellular]
   Genes: SLC7A9 or SLCO1A2 or SLCO1B3
   Evidence: PMID 11076394, 11076396, 14579113 Closed in the default model.

9. MAR01888
   chenodiol [extracellular] + HCO3- [cytosol] + S-glutathionyl-ethacrynic acid [cytosol] → chenodiol [cytosol] + HCO3- [extracellular] + S-glutathionyl-ethacrynic acid [extracellular]
   Genes: SLC7A9 or SLCO1A2 or SLCO1B3
   Evidence: PMID 11076394, 11076396, 14579113 Closed in the default model.

10. MAR01868
   ATP [cytosol] + glycocholate [cytosol] + H2O [cytosol] → ADP [cytosol] + glycocholate [extracellular] + H+ [cytosol] + Pi [cytosol]
   Genes: ABCB11 or ABCC3 or ABCC4 or SLC51A or SLC51B or ABCC11
   Evidence: PMID 12663868, 17404808, 11076396 Closed in the default model.

11. MAR01862
   glycocholate [extracellular] + Na+ [extracellular] → glycocholate [cytosol] + Na+ [cytosol]
   Genes: SLC10A1 or SLC10A2
   Evidence: PMID 15297262 Closed in the default model.

12. MAR01863
   glycocholate [extracellular] + 2 Na+ [extracellular] → glycocholate [cytosol] + 2 Na+ [cytosol]
   Genes: SLC10A1 or SLC10A2
   Evidence: PMID 11076396, 11819755, 17404808, 6384004 Closed in the default model.

13. MAR01876
   glycocholate [extracellular] + GSH [cytosol] + HCO3- [cytosol] → glycocholate [cytosol] + GSH [extracellular] + HCO3- [extracellular]
   Genes: SLC7A9 or SLCO1A2 or SLCO1B3
   Evidence: PMID 11076394, 11076396, 14579113 Closed in the default model.

14. MAR01884
   glycocholate [extracellular] + HCO3- [cytosol] + S-glutathionyl-2-4-dinitrobenzene [cytosol] → glycocholate [cytosol] + HCO3- [extracellular] + S-glutathionyl-2-4-dinitrobenzene [extracellular]
   Genes: SLC7A9 or SLCO1A2 or SLCO1B3
   Evidence: PMID 11076394, 11076396, 14579113 Closed in the default model.

15. MAR01885
   glycocholate [extracellular] + HCO3- [cytosol] + S-glutathionyl-ethacrynic acid [cytosol] → glycocholate [cytosol] + HCO3- [extracellular] + S-glutathionyl-ethacrynic acid [extracellular]
   Genes: SLC7A9 or SLCO1A2 or SLCO1B3
   Evidence: PMID 11076394, 11076396, 14579113 Closed in the default model.

16. MAR01880
   cholate [extracellular] + glutathionyl-leukotriene C4 [cytosol] + HCO3- [cytosol] → cholate [cytosol] + glutathionyl-leukotriene C4 [extracellular] + HCO3- [extracellular]
   Genes: SLC7A9 or SLCO1A2 or SLCO1B3
   Evidence: PMID 11076394, 11076396, 14579113 Closed in the default model.

17. MAR01881
   cholate [extracellular] + HCO3- [cytosol] + S-glutathionyl-2-4-dinitrobenzene [cytosol] → cholate [cytosol] + HCO3- [extracellular] + S-glutathionyl-2-4-dinitrobenzene [extracellular]
   Genes: SLC7A9 or SLCO1A2 or SLCO1B3
   Evidence: PMID 11076394, 11076396, 14579113 Closed in the default model.

18. MAR01882
   cholate [extracellular] + HCO3- [cytosol] + S-glutathionyl-ethacrynic acid [cytosol] → cholate [cytosol] + HCO3- [extracellular] + S-glutathionyl-ethacrynic acid [extracellular]
   Genes: SLC7A9 or SLCO1A2 or SLCO1B3
   Evidence: PMID 11076394, 11076396, 14579113 Closed in the default model.

19. MAR01896
   ATP [cytosol] + bilirubin-bisglucuronoside [cytosol] + H2O [cytosol] → ADP [cytosol] + bilirubin-bisglucuronoside [extracellular] + H+ [cytosol] + Pi [cytosol]
   Genes: ABCC2 or ABCC1 or ABCC3
   Evidence: PMID 16983557, 16847695 Closed in the default model.

20. MAR01865
   2 Na+ [extracellular] + taurocholate [extracellular] → 2 Na+ [cytosol] + taurocholate [cytosol]
   Genes: SLC10A1 or SLC10A2
   Evidence: PMID 11076396, 11819755, 17404808, 6384004 Closed in the default model.

21. MAR01870
   ATP [cytosol] + H2O [cytosol] + taurocholate [cytosol] → ADP [cytosol] + H+ [cytosol] + Pi [cytosol] + taurocholate [extracellular]
   Genes: ABCB11 or ABCC3 or ABCC4 or SLC51A or SLC51B or ABCC11
   Evidence: PMID 12663868, 17404808, 11076396 Closed in the default model.

22. MAR01877
   GSH [cytosol] + HCO3- [cytosol] + taurocholate [extracellular] → GSH [extracellular] + HCO3- [extracellular] + taurocholate [cytosol]
   Genes: SLC7A9 or SLCO1A2 or SLCO1B3
   Evidence: PMID 11076394, 11076396, 14579113 Closed in the default model.

23. MAR01889
   glutathionyl-leukotriene C4 [cytosol] + HCO3- [cytosol] + taurocholate [extracellular] → glutathionyl-leukotriene C4 [extracellular] + HCO3- [extracellular] + taurocholate [cytosol]
   Genes: SLC7A9 or SLCO1A2 or SLCO1B3
   Evidence: PMID 11076394, 11076396, 14579113 Closed in the default model.

24. MAR01890
   HCO3- [cytosol] + S-glutathionyl-2-4-dinitrobenzene [cytosol] + taurocholate [extracellular] → HCO3- [extracellular] + S-glutathionyl-2-4-dinitrobenzene [extracellular] + taurocholate [cytosol]
   Genes: SLC7A9 or SLCO1A2 or SLCO1B3
   Evidence: PMID 11076394, 11076396, 14579113 Closed in the default model.

25. MAR01891
   HCO3- [cytosol] + S-glutathionyl-ethacrynic acid [cytosol] + taurocholate [extracellular] → HCO3- [extracellular] + S-glutathionyl-ethacrynic acid [extracellular] + taurocholate [cytosol]
   Genes: SLC7A9 or SLCO1A2 or SLCO1B3
   Evidence: PMID 11076394, 11076396, 14579113 Closed in the default model.

26. MAR01866
   2 Na+ [extracellular] + taurochenodeoxycholate [extracellular] → 2 Na+ [cytosol] + taurochenodeoxycholate [cytosol]
   Genes: SLC10A1 or SLC10A2
   Evidence: PMID 11076396, 11819755, 17404808, 6384004 Closed in the default model.

27. MAR01872
   ATP [cytosol] + H2O [cytosol] + taurochenodeoxycholate [cytosol] → ADP [cytosol] + H+ [cytosol] + Pi [cytosol] + taurochenodeoxycholate [extracellular]
   Genes: ABCB11 or ABCC1 or ABCC3 or ABCC4 or SLC51A or SLC51B
   Evidence: PMID 12663868, 17404808, 11076396 Closed in the default model.

28. MAR01879
   GSH [cytosol] + HCO3- [cytosol] + taurochenodeoxycholate [extracellular] → GSH [extracellular] + HCO3- [extracellular] + taurochenodeoxycholate [cytosol]
   Genes: SLC7A9 or SLCO1A2 or SLCO1B3
   Evidence: PMID 11076394, 11076396, 14579113 Closed in the default model.

29. MAR01892
   glutathionyl-leukotriene C4 [cytosol] + HCO3- [cytosol] + taurochenodeoxycholate [extracellular] → glutathionyl-leukotriene C4 [extracellular] + HCO3- [extracellular] + taurochenodeoxycholate [cytosol]
   Genes: SLC7A9 or SLCO1A2 or SLCO1B3
   Evidence: PMID 11076394, 11076396, 14579113 Closed in the default model.

30. MAR01893
   HCO3- [cytosol] + S-glutathionyl-2-4-dinitrobenzene [cytosol] + taurochenodeoxycholate [extracellular] → HCO3- [extracellular] + S-glutathionyl-2-4-dinitrobenzene [extracellular] + taurochenodeoxycholate [cytosol]
   Genes: SLC7A9 or SLCO1A2 or SLCO1B3
   Evidence: PMID 11076394, 11076396, 14579113 Closed in the default model.

31. MAR01894
   HCO3- [cytosol] + S-glutathionyl-ethacrynic acid [cytosol] + taurochenodeoxycholate [extracellular] → HCO3- [extracellular] + S-glutathionyl-ethacrynic acid [extracellular] + taurochenodeoxycholate [cytosol]
   Genes: SLC7A9 or SLCO1A2 or SLCO1B3
   Evidence: PMID 11076394, 11076396, 14579113 Closed in the default model.

32. MAR01867
   glycochenodeoxycholate [extracellular] + 2 Na+ [extracellular] → glycochenodeoxycholate [cytosol] + 2 Na+ [cytosol]
   Genes: SLC10A1 or SLC10A2
   Evidence: PMID 11076396, 11819755, 17404808, 6384004 Closed in the default model.

33. MAR01874
   ATP [cytosol] + glycochenodeoxycholate [cytosol] + H2O [cytosol] → ADP [cytosol] + glycochenodeoxycholate [extracellular] + H+ [cytosol] + Pi [cytosol]
   Genes: ABCB11 or ABCC3 or ABCC4 or SLC51A or SLC51B
   Evidence: PMID 12663868, 17404808, 11076396 Closed in the default model.